AGORA2 Sarcina nov ERR1022316: Alanine and aspartate metabolism
Organism: Sarcina nov ERR1022316
8 reactions and 14 genes.

1. Alanine Racemase (ALAR), EC 5.1.1.1
   L-alanine ⇌ D-alanine  (cytosol)
   Genes: ERR1022316.contigs.RAST.CDS.2674
   Rhea 20252; KEGG R00401; MetaNetX MNXR95693

2. D-alanine--D-alanine ligase (EC 6.3.2.4) (ALAALA)
   2 D-alanine + ATP → ADP + D-Alanyl-D-alanine + H+ + phosphate  (cytosol)
   MetaNetX MNXR614

3. Argininosuccinate Lyase (ARGSL), EC 4.3.2.1
   N(omega)-(L-Arginino)succinate ⇌ L-arginine + Fumarate  (cytosol)
   Genes: ERR1022316.contigs.RAST.CDS.1162
   Rhea 24023; KEGG R01086; MetaNetX MNXR95948

4. Argininosuccinate Synthase (ARGSS), EC 6.3.4.5
   L-aspartate + ATP + L-citrulline → AMP + N(omega)-(L-Arginino)succinate + H+ + Diphosphate  (cytosol)
   Genes: ERR1022316.contigs.RAST.CDS.1163
   Rhea 10935; KEGG R01954; MetaNetX MNXR95949

5. Asparagine Synthase (Glutamine-Hydrolysing) (ASNS1), EC 6.3.5.4
   L-aspartate + ATP + L-glutamine + H2O → AMP + L-asparagine + L-glutamate + H+ + Diphosphate  (cytosol)
   Genes: ERR1022316.contigs.RAST.CDS.2500 or ERR1022316.contigs.RAST.CDS.1399 or ERR1022316.contigs.RAST.CDS.2795 or ERR1022316.contigs.RAST.CDS.1730
   Rhea 12231; KEGG R00578; MetaNetX MNXR96059

6. L-Asparagine Amidohydrolase / Cyanoamino Acid Metabolism / Nitrogen Metabolism Ec:3.5.1.1 Ec:3.5.1.38 (r0127)
   L-asparagine + H2O → L-aspartate + Ammonium  (cytosol)
   Genes: ERR1022316.contigs.RAST.CDS.3618
   MetaNetX MNXR81754

7. asparagine synthetase (ASNS2), EC 6.3.1.1
   L-aspartate + ATP + Ammonium → AMP + L-asparagine + H+ + Diphosphate  (cytosol)
   Genes: ERR1022316.contigs.RAST.CDS.1474
   MetaNetX MNXR81756

8. Aspartate Transaminase (ASPTA), EC 2.6.1.1
   2-Oxoglutarate + L-aspartate ⇌ L-glutamate + Oxaloacetate  (cytosol)
   Genes: ERR1022316.contigs.RAST.CDS.2832 or ERR1022316.contigs.RAST.CDS.1665 or ERR1022316.contigs.RAST.CDS.1756 or ERR1022316.contigs.RAST.CDS.2592 or ERR1022316.contigs.RAST.CDS.2270
   Rhea 21827; KEGG R00355; MetaNetX MNXR96079

Genes: ERR1022316.contigs.RAST.CDS.2674, ERR1022316.contigs.RAST.CDS.1162, ERR1022316.contigs.RAST.CDS.1163, ERR1022316.contigs.RAST.CDS.2500, ERR1022316.contigs.RAST.CDS.1399, ERR1022316.contigs.RAST.CDS.2795, ERR1022316.contigs.RAST.CDS.1730, ERR1022316.contigs.RAST.CDS.1474, ERR1022316.contigs.RAST.CDS.2832, ERR1022316.contigs.RAST.CDS.1665, ERR1022316.contigs.RAST.CDS.1756, ERR1022316.contigs.RAST.CDS.2592, ERR1022316.contigs.RAST.CDS.2270, ERR1022316.contigs.RAST.CDS.3618